Cardiolipin Biosynthesis CL(18:2(9Z,12Z)/20:0/20:0/20:4(5Z,8Z,11Z,14Z)) (SMP0099781, PW100804)

Organism: Drosophila melanogaster
Category: Metabolic

Reactions and transport:
1. NADH + Dihydroxyacetone phosphate + Hydrogen Ion => NAD + Glycerol 3-phosphate; catalyst: Glycerol-3-phosphate dehydrogenase [NAD(+)], cytoplasmic (Gpdh)
2. Linoleoyl-CoA + Glycerol 3-phosphate => Coenzyme A + LPA(18:2(9Z,12Z)/0:0); catalyst: BcDNA.GH07066 (mino)
3. Eicosanoyl-CoA + LPA(18:2(9Z,12Z)/0:0) => Coenzyme A + PA(18:2(9Z,12Z)/20:0); catalyst: 1-acyl-sn-glycerol-3-phosphate acyltransferase (Agpat1)
4. Transport: PA(18:2(9Z,12Z)/20:0) [Mitochondrial Outer Membrane] => PA(18:2(9Z,12Z)/20:0) [Mitochondrial Inner Membrane]
5. PA(18:2(9Z,12Z)/20:0) + Cytidine triphosphate => CDP-DG(18:2(9Z,12Z)/20:0) + Pyrophosphate; catalyst: Phosphatidate cytidylyltransferase (CdsA-RA); EC 2.7.7.41
6. CDP-DG(18:2(9Z,12Z)/20:0) + Glycerol 3-phosphate => PGP(18:2(9Z,12Z)/20:0) + Cytidine monophosphate; catalyst: CDP-diacylglycerol--glycerol-3-phosphate 3-phosphatidyltransferase (PL D); EC 2.7.8.5
7. PGP(18:2(9Z,12Z)/20:0) + Water => PG(18:2(9Z,12Z)/20:0) + Phosphate; catalyst: Phosphatidylglycerophosphatase and protein-tyrosine phosphatase 1 (PTPMT1)
8. PG(18:2(9Z,12Z)/20:0) + CDP-DG(20:0/20:4(5Z,8Z,11Z,14Z)) => Cytidine monophosphate + CL(18:2(9Z,12Z)/20:0/20:0/20:4(5Z,8Z,11Z,14Z)); catalyst: Probable cardiolipin synthase (CMP-forming) (CLS)

Linked pathways:
Glycolysis via Dihydroxyacetone phosphate

Proteins:
Phosphatidate cytidylyltransferase (CdsA-RA, B6IDT4); BcDNA.GH07066 (mino, Q9Y137); 1-acyl-sn-glycerol-3-phosphate acyltransferase (Agpat1, Q9VYJ4); Glycerol-3-phosphate dehydrogenase [NAD(+)], cytoplasmic (Gpdh, Q9VML0); CDP-diacylglycerol--glycerol-3-phosphate 3-phosphatidyltransferase (PL D, Q9VE36); Phosphatidylglycerophosphatase and protein-tyrosine phosphatase 1 (PTPMT1, Q9VCI6); Probable cardiolipin synthase (CMP-forming) (CLS, Q9VBN4)

Metabolites:
CDP-DG(18:2(9Z,12Z)/20:0); CDP-DG(20:0/20:4(5Z,8Z,11Z,14Z)); CL(18:2(9Z,12Z)/20:0/20:0/20:4(5Z,8Z,11Z,14Z)); Coenzyme A; Cytidine monophosphate; Cytidine triphosphate; Dihydroxyacetone phosphate; Eicosanoyl-CoA; Glycerol 3-phosphate; Hydrogen Ion; LPA(18:2(9Z,12Z)/0:0); Linoleoyl-CoA; NAD; NADH; PA(18:2(9Z,12Z)/20:0); PG(18:2(9Z,12Z)/20:0); PGP(18:2(9Z,12Z)/20:0); Phosphate; Pyrophosphate; Water

Summary:
Cardiolipin (CL) is an important component of the inner mitochondrial membrane where it constitutes about 20% of the total lipid composition. It is essential for the optimal function of numerous enzymes that are involved in mitochondrial energy metabolism (Wikipedia). Cardiolipin biosynthesis occurs mainly in the mitochondria, but there also exists an alternative synthesis route for CDP-diacylglycerol that takes place in the endoplasmic reticulum. This second route may supplement this pathway. All membrane-localized enzymes are coloured dark green in the image. First, dihydroxyacetone phosphate (or glycerone phosphate) from glycolysis is used by the cytosolic enzyme glycerol-3-phosphate dehydrogenase [NAD(+)] to synthesize sn-glycerol 3-phosphate. Second, the mitochondrial outer membrane enzyme glycerol-3-phosphate acyltransferase esterifies an acyl-group to the sn-1 position of sn-glycerol 3-phosphate to form 1-acyl-sn-glycerol 3-phosphate (lysophosphatidic acid or LPA). Third, the enzyme 1-acyl-sn-glycerol-3-phosphate acyltransferase converts LPA into phosphatidic acid (PA or 1,2-diacyl-sn-glycerol 3-phosphate) by esterifying an acyl-group to the sn-2 position of the glycerol backbone. PA is then transferred to the inner mitochondrial membrane to continue cardiolipin synthesis. Fourth, magnesium-dependent phosphatidate cytidylyltransferase catalyzes the conversion of PA into CDP-diacylglycerol. Fifth, CDP-diacylglycerol--glycerol-3-phosphate 3-phosphatidyltransferase synthesizes phosphatidylglycerophosphate (PGP). Sixth, phosphatidylglycerophosphatase and protein-tyrosine phosphatase dephosphorylates PGP to form phosphatidylglycerol (PG). Last, cardiolipin synthase catalyzes the synthesis of cardiolipin by transferring a phosphatidyl group from a second CDP-diacylglycerol to PG. It requires a divalent metal cation cofactor.